Lipopolysaccharide Biosynthesis / Recycling in Shewanella piezotolerans WP3
Subsystem of KBase model GCF_000014885.1, a genome-scale metabolic model of Shewanella piezotolerans WP3. It holds 10 reactions.
The model file names no subsystems; reactions are grouped by the subsystem or pathway that their identifiers have in BiGG, VMH, KEGG or MetaCyc, so a group may be only a fragment of its pathway.

1. LPS heptose kinase I (LPS core synthesis) (rxn08708_c0)
   ATP + heptosyl-heptosyl-kdo2-lipidA → ADP + 4 H+ + phospho-heptosyl-heptosyl-kdo2-lipidA  (cytosol)

2. heptosyltransferase III (LPS core synthesis) (rxn08712_c0)
   ADP-L-glycero-D-manno-heptose + phospho-heptosyl-heptosyl-kdo2-lipidA → ADP + heptosyl-phospho-heptosyl-heptosyl-kdo2-lipidA  (cytosol)

3. LPS heptose kinase II (LPS core synthesis) (rxn08709_c0)
   ATP + heptosyl-phospho-heptosyl-heptosyl-kdo2-lipidA → ADP + H+ + phospho-heptosyl-phospho-heptosyl-heptosyl-kdo2-lipidA  (cytosol)

4. 3-deoxy-D-manno-octulosonic acid transferase III (LPS core biosynthesis) (rxn08954_c0)
   CMP-KDO + phospho-heptosyl-phospho-heptosyl-heptosyl-kdo2-lipidA → CMP + H+ + kdo-phospho-heptosyl-phospho-heptosyl-heptosyl-kdo2-lipidA  (cytosol)

5. rhamnosyltransferase I (LPS core biosynthesis) (rxn09225_c0)
   4 H+ + dTDP-rhamnose + kdo-phospho-heptosyl-phospho-heptosyl-heptosyl-kdo2-lipidA → dTDP + inner core oligosaccharide lipid A  (cytosol)

6. glucosyltransferase I (LPS core synthesis) (rxn08618_c0)
   UDP-glucose + inner core oligosaccharide lipid A → UDP + 4 H+ + glucosyl-inner core oligosaccharide lipid A  (cytosol)

7. galactosyltransferase I (LPS core synthesis) (rxn08583_c0)
   UDP-glucose + glucosyl-inner core oligosaccharide lipid A → UDP + galactosyl-glucosyl-inner core oligosaccharide lipid A  (cytosol)

8. glucosyltransferase II (LPS core synthesis) (rxn08619_c0)
   UDP-glucose + galactosyl-glucosyl-inner core oligosaccharide lipid A → UDP + glucosyl-galactosyl-glucosyl-inner core oligosaccharide lipid A  (cytosol)

9. glucosyltransferase III (LPS core synthesis) (rxn08620_c0)
   UDP-glucose + glucosyl-galactosyl-glucosyl-inner core oligosaccharide lipid A → UDP + glucosyl-glucosyl-galactosyl-glucosyl-inner core oligosaccharide lipid A  (cytosol)

10. heptosyltransferase IV (LPS core synthesis) (rxn08713_c0)
   ADP-L-glycero-D-manno-heptose + glucosyl-glucosyl-galactosyl-glucosyl-inner core oligosaccharide lipid A → ADP + core oligosaccharide lipid A  (cytosol)